# Thiamine metabolism - Haloarcula hispanica ATCC 33960
KEGG pathway hhi00730
Organism: Haloarcula hispanica ATCC 33960 (Prokaryotes > Archaea > Methanobacteriota > Haloarcula)
Derived from the reference map by orthology, which does not show that the pathway is active here.
Class: Metabolism > Metabolism of cofactors and vitamins

[Thiamine biosynthesis, archaea, AIR (+ NAD+) => TMP/TPP (module M00896, complete in this genome)]
1) Glycine + NAD+ => ADP-5-ethyl-4-methylthiazole-2-carboxylate. NAD+ + Glycine + Hydrogen sulfide <=> Nicotinamide + ADP-5-ethyl-4-methylthiazole-2-carboxylate + 3 H2O (R12026, EC 2.4.2.59). Catalysed by sulfide-dependent adenosine diphosphate thiazole synthase: thi1 (HAH_2313).
2) ADP-5-ethyl-4-methylthiazole-2-carboxylate => 2-(2-Carboxy-4-methylthiazol-5-yl)ethyl phosphate. Reaction R10711. No gene is listed for this step.
3) New starting compound: Aminoimidazole ribotide => 4-Amino-2-methyl-5-(phosphooxymethyl)pyrimidine. Aminoimidazole ribotide + S-Adenosyl-L-methionine <=> 4-Amino-2-methyl-5-(phosphooxymethyl)pyrimidine + 5'-Deoxyadenosine + L-Methionine + Formate + CO (R03472, EC 4.1.99.17). Catalysed by phosphomethylpyrimidine synthase: thiC (HAH_1784).
4) 4-Amino-2-methyl-5-(phosphooxymethyl)pyrimidine => 4-Amino-5-hydroxymethyl-2-methylpyrimidine diphosphate. ATP + 4-Amino-2-methyl-5-(phosphooxymethyl)pyrimidine <=> ADP + 4-Amino-5-hydroxymethyl-2-methylpyrimidine diphosphate (R04509, EC 2.7.4.7). Catalysed by hydroxymethylpyrimidine kinase / phosphomethylpyrimidine kinase / thiamine-phosphate diphosphorylase: thiD (HAH_2882).
5) 4-Amino-5-hydroxymethyl-2-methylpyrimidine diphosphate + 2-(2-Carboxy-4-methylthiazol-5-yl)ethyl phosphate => Thiamin monophosphate. 4-Amino-5-hydroxymethyl-2-methylpyrimidine diphosphate + 2-(2-Carboxy-4-methylthiazol-5-yl)ethyl phosphate <=> Thiamin monophosphate + Diphosphate + CO2 (R10712, EC 2.5.1.3). Catalysed by thiamine-phosphate pyrophosphorylase: thiE (HAH_2625); hydroxymethylpyrimidine kinase / phosphomethylpyrimidine kinase / thiamine-phosphate diphosphorylase: thiD.
6) Thiamin monophosphate => Thiamin diphosphate. ATP + Thiamin monophosphate <=> ADP + Thiamin diphosphate (R00617, EC 2.7.4.16). Catalysed by thiamine-monophosphate kinase: thiL (HAH_0441).

[Thiamine salvage pathway, HMP/HET => TMP (module M00899, partly present)]
1) 5-(2-Hydroxyethyl)-4-methylthiazole => 4-Methyl-5-(2-phosphooxyethyl)thiazole. Reaction R04448. No gene is listed for this step.
2) New starting compound: 4-Amino-5-hydroxymethyl-2-methylpyrimidine => 4-Amino-2-methyl-5-(phosphooxymethyl)pyrimidine. ATP + 4-Amino-5-hydroxymethyl-2-methylpyrimidine <=> ADP + 4-Amino-2-methyl-5-(phosphooxymethyl)pyrimidine (R03471, EC 2.7.1.49). Catalysed by hydroxymethylpyrimidine kinase / phosphomethylpyrimidine kinase / thiamine-phosphate diphosphorylase: thiD.
3) 4-Amino-2-methyl-5-(phosphooxymethyl)pyrimidine => 4-Amino-5-hydroxymethyl-2-methylpyrimidine diphosphate. Reaction R04509 (thiD), as in step 4 of module M00896.
4) 4-Amino-5-hydroxymethyl-2-methylpyrimidine diphosphate + 4-Methyl-5-(2-phosphooxyethyl)thiazole => Thiamin monophosphate. 4-Amino-5-hydroxymethyl-2-methylpyrimidine diphosphate + 4-Methyl-5-(2-phosphooxyethyl)thiazole <=> Diphosphate + Thiamin monophosphate (R03223, EC 2.5.1.3). Catalysed by thiamine-phosphate pyrophosphorylase: thiE; hydroxymethylpyrimidine kinase / phosphomethylpyrimidine kinase / thiamine-phosphate diphosphorylase: thiD.

[Further reactions]
* Adenylyl-[sulfur-carrier protein] => Thiocarboxy-[sulfur-carrier protein]. [Enzyme]-S-sulfanylcysteine + Adenylyl-[sulfur-carrier protein] + Reduced acceptor <=> AMP + Thiocarboxy-[sulfur-carrier protein] + [Enzyme]-cysteine + Acceptor (R07461, EC 2.8.1.4). Catalysed by tRNA uracil 4-sulfurtransferase: thiI (HAH_1828).
* Thiamin diphosphate => Thiamin triphosphate. Thiamin diphosphate + ADP <=> Thiamin triphosphate + AMP (R11319, EC 2.7.4.3). Catalysed by adenylate kinase: adk2 (HAH_0586).
* Thiamine => 4-Amino-5-hydroxymethyl-2-methylpyrimidine + 5-(2-Hydroxyethyl)-4-methylthiazole. Thiamine + H2O <=> 4-Amino-5-hydroxymethyl-2-methylpyrimidine + 5-(2-Hydroxyethyl)-4-methylthiazole + H+ (R02133, EC 3.5.99.2). Catalysed by thiaminase (transcriptional activator TenA): tenA (HAH_2295), tenA-2 (HAH_2296).
* 4-Amino-5-aminomethyl-2-methylpyrimidine => 4-Amino-5-hydroxymethyl-2-methylpyrimidine. 4-Amino-5-aminomethyl-2-methylpyrimidine + H2O <=> 4-Amino-5-hydroxymethyl-2-methylpyrimidine + Ammonia (R09993, EC 3.5.99.2). Catalysed by thiaminase (transcriptional activator TenA): tenA, tenA-2.

[Modules complete in this genome]
* Thiamine biosynthesis, archaea, AIR (+ NAD+) => TMP/TPP (M00896)
